Cardiolipin Biosynthesis CL(i-12:0/i-15:0/a-15:0/i-19:0) (SMP0052081, PW052989)

Organism: Homo sapiens
Category: Disease

Description
Cardiolipin (CL) is an important component of the inner mitochondrial membrane where it constitutes about 20% of the total lipid composition. It is essential for the optimal function of numerous enzymes that are involved in mitochondrial energy metabolism. (Wikipedia) Cardiolipin biosynthesis occurs mainly in the mitochondria, but there also exists an alternative synthesis route for CDP-diacylglycerol that takes place in the endoplasmic reticulum. This second route may supplement this pathway. All membrane-localized enzymes are coloured dark green in the image. First, dihydroxyacetone phosphate (or glycerone phosphate) from glycolysis is used by the cytosolic enzyme glycerol-3-phosphate dehydrogenase [NAD(+)] to synthesize sn-glycerol 3-phosphate. Second, the mitochondrial outer membrane enzyme glycerol-3-phosphate acyltransferase esterifies an acyl-group to the sn-1 position of sn-glycerol 3-phosphate to form 1-acyl-sn-glycerol 3-phosphate (lysophosphatidic acid or LPA). Third, the enzyme 1-acyl-sn-glycerol-3-phosphate acyltransferase converts LPA into phosphatidic acid (PA or 1,2-diacyl-sn-glycerol 3-phosphate) by esterifying an acyl-group to the sn-2 position of the glycerol backbone. PA is then transferred to the inner mitochondrial membrane to continue cardiolipin synthesis. Fourth, magnesium-dependent phosphatidate cytidylyltransferase catalyzes the conversion of PA into CDP-diacylglycerol. Fifth, CDP-diacylglycerol--glycerol-3-phosphate 3-phosphatidyltransferase synthesizes phosphatidylglycerophosphate (PGP). Sixth, phosphatidylglycerophosphatase and protein-tyrosine phosphatase dephosphorylates PGP to form phosphatidylglycerol (PG). Last, cardiolipin synthase catalyzes the synthesis of cardiolipin by transferring a phosphatidyl group from a second CDP-diacylglycerol to PG. It requires a divalent metal cation cofactor. Newly synthesized cardiolipins undergo remodeling, a process carried out by the enzyme tafazzin. A mutated tafazzin gene disrupts this post-synthetic remodeling and causes Barth syndrome (BTHS), an X-linked human disease (PMID: 16973164). BTHS patients seem to lack acyl specificity and consequently, many potential cardiolipin species can exist (PMID: 16226238).

Reactions
1. NADH + Dihydroxyacetone phosphate + Hydrogen Ion => NAD + Glycerol 3-phosphate; catalysed by Glycerol-3-phosphate dehydrogenase [NAD(+)], cytoplasmic (GPD1)
2. Isododecanoyl-CoA + Glycerol 3-phosphate => Coenzyme A + LPA(i-12:0/0:0); catalysed by Glycerol-3-phosphate acyltransferase 1, mitochondrial (GPAM)
3. LPA(i-12:0/0:0) + Isopentadecanoyl-CoA => Coenzyme A + PA(i-12:0/i-15:0); catalysed by 1-acyl-sn-glycerol-3-phosphate acyltransferase epsilon (AGPAT5)
4. Cytidine triphosphate + PA(i-12:0/i-15:0) => Pyrophosphate + CDP-DG(i-12:0/i-15:0); catalysed by Phosphatidate cytidylyltransferase 2 (CDS2); EC 2.7.7.41
5. Glycerol 3-phosphate + CDP-DG(i-12:0/i-15:0) => PGP(i-12:0/i-15:0) + Cytidine monophosphate; catalysed by CDP-diacylglycerol--glycerol-3-phosphate 3-phosphatidyltransferase, mitochondrial (PGS1); EC 2.7.8.5
6. PGP(i-12:0/i-15:0) + Water => PG(i-12:0/i-15:0) + Phosphate; catalysed by Phosphatidylglycerophosphatase and protein-tyrosine phosphatase 1 (PTPMT1)
7. PG(i-12:0/i-15:0) + CDP-DG(a-15:0/i-19:0) => Cytidine monophosphate + CL(i-12:0/i-15:0/a-15:0/i-19:0); catalysed by Cardiolipin synthase (CRLS1)

Linked pathways
Glycolysis via Dihydroxyacetone phosphate

Proteins
Phosphatidate cytidylyltransferase 2 (CDS2, O95674); Cardiolipin synthase (CRLS1, Q9UJA2); CDP-diacylglycerol--glycerol-3-phosphate 3-phosphatidyltransferase, mitochondrial (PGS1, Q32NB8); Glycerol-3-phosphate acyltransferase 1, mitochondrial (GPAM, Q9HCL2); Glycerol-3-phosphate dehydrogenase [NAD(+)], cytoplasmic (GPD1, P21695); Phosphatidylglycerophosphatase and protein-tyrosine phosphatase 1 (PTPMT1, Q8WUK0); 1-acyl-sn-glycerol-3-phosphate acyltransferase epsilon (AGPAT5, Q9NUQ2)

Metabolites
CDP-DG(a-15:0/i-19:0); CDP-DG(i-12:0/i-15:0); CL(i-12:0/i-15:0/a-15:0/i-19:0); Coenzyme A; Cytidine monophosphate; Cytidine triphosphate; Dihydroxyacetone phosphate; Glycerol 3-phosphate; Hydrogen Ion; Isododecanoyl-CoA; Isopentadecanoyl-CoA; LPA(i-12:0/0:0); NAD; NADH; PA(i-12:0/i-15:0); PG(i-12:0/i-15:0); PGP(i-12:0/i-15:0); Phosphate; Pyrophosphate; Water

References
PMID 16678169, PMID 21173190, PMID 22409430, PMID 18238778, PMID 16460752, PMID 24549054, PMID 7772607, PMID 14702039, PMID 17974005